AGORA 1.03 Oribacterium sinus F0268: Terpenoid backbone biosynthesis
Organism: Oribacterium sinus F0268
14 reactions and 11 genes.

1. 1-deoxy-D-xylulose 5-phosphate synthase, EC 2.2.1.7
   Glyceraldehyde 3-phosphate + H+ + pyruvate → CO2 + 1-deoxy-D-xylulose 5-phosphate  (cytosol)
   Genes: 585501.3.peg.1053 or 585501.3.peg.1978

2. 1-deoxy-D-xylulose reductoisomerase, reversible
   1-deoxy-D-xylulose 5-phosphate + H+ + NADPH ⇌ 2-C-methyl-D-erythritol 4-phosphate + NADP+  (cytosol)
   Genes: g.2530.peg.1815

3. 2-C-methyl-D-erythritol 4-phosphate cytidylyltransferase, EC 2.7.7.60
   2-C-methyl-D-erythritol 4-phosphate + CTP + H+ → 4-(cytidine 5-diphospho)-2-C-methyl-D-erythritol + Diphosphate  (cytosol)
   Genes: g.2530.peg.1784

4. 4-(cytidine 5-diphospho)-2-C-methyl-D-erythritol kinase, EC 2.7.1.148
   4-(cytidine 5-diphospho)-2-C-methyl-D-erythritol + ATP → 2-phospho-4-(cytidine 5-diphospho)-2-C-methyl-D-erythritol + ADP + H+  (cytosol)
   Genes: g.2530.peg.531

5. 2-C-methyl-D-erythritol 2,4-cyclodiphosphate synthase, EC 4.6.1.12
   2-phospho-4-(cytidine 5-diphospho)-2-C-methyl-D-erythritol → 2-C-methyl-D-erythritol 2,4-cyclodiphosphate + CMP  (cytosol)
   Genes: g.2530.peg.2288

6. 2C-methyl-D-erythritol 2,4 cyclodiphosphate dehydratase
   2-C-methyl-D-erythritol 2,4-cyclodiphosphate + NADH → 1-hydroxy-2-methyl-2-(E)-butenyl 4-diphosphate + H2O + NAD+  (cytosol)
   Genes: g.2530.peg.1070

7. 1-hydroxy-2-methyl-2-(E)-butenyl 4-diphosphate reductase (dmpp), EC 1.17.1.2
   1-hydroxy-2-methyl-2-(E)-butenyl 4-diphosphate + H+ + NADH → Dimethylallyl diphosphate + H2O + NAD+  (cytosol)
   Genes: g.2530.peg.60 or g.2530.peg.158

8. 4-hydroxy-3-methylbut-2-enyl diphosphate reductase (NADP), reversible
   1-hydroxy-2-methyl-2-(E)-butenyl 4-diphosphate + H+ + NADPH ⇌ Dimethylallyl diphosphate + H2O + NADP+  (cytosol)
   Genes: g.2530.peg.60 or g.2530.peg.158

9. 1-hydroxy-2-methyl-2-(E)-butenyl 4-diphosphate reductase (ipdp), EC 1.17.1.2
   1-hydroxy-2-methyl-2-(E)-butenyl 4-diphosphate + H+ + NADH → H2O + Isopentenyl diphosphate + NAD+  (cytosol)
   Genes: g.2530.peg.60 or g.2530.peg.158

10. geranylgeranyltranstransferase, EC 2.5.1.81
   2-trans,6-trans,10-trans-geranylgeranyl diphosphate(3-) + Isopentenyl diphosphate → all-trans-Pentaprenyl diphosphate + Diphosphate  (cytosol)
   Genes: g.2530.peg.171 or g.2530.peg.1997

11. trans-pentaprenyltranstransferase, EC 2.5.1.-
   Isopentenyl diphosphate + all-trans-Pentaprenyl diphosphate → all-trans-Hexaprenyl diphosphate + Diphosphate  (cytosol)
   Genes: g.2530.peg.171 or g.2530.peg.1997

12. trans-hexaprenyltranstransferase, EC 2.5.1.-
   all-trans-Hexaprenyl diphosphate + Isopentenyl diphosphate → all-trans-Heptaprenyl diphosphate + Diphosphate  (cytosol)
   Genes: g.2530.peg.171 or (unknown gene and g.2530.peg.1997)

13. all-trans-Heptaprenyltransferase
   all-trans-Heptaprenyl diphosphate + Isopentenyl diphosphate → all-trans-Octaprenyl diphosphate + Diphosphate  (cytosol)
   Genes: g.2530.peg.171

14. isopentenyl-diphosphateNAD(P)+ oxidoreductase
   1-hydroxy-2-methyl-2-(E)-butenyl 4-diphosphate + H+ + NADPH → H2O + Isopentenyl diphosphate + NADP+  (cytosol)
   Genes: g.2530.peg.158 or g.2530.peg.60

Genes: g.2530.peg.531, g.2530.peg.60, g.2530.peg.158, g.2530.peg.1815, 585501.3.peg.1053, 585501.3.peg.1978, g.2530.peg.171, g.2530.peg.1997, g.2530.peg.1070, g.2530.peg.2288, g.2530.peg.1784